One subsystem of Acinetobacter_sp._ADP1_SEED_model (yw595/SEED), a genome-scale metabolic model of Acinetobacter baylyi ADP1: 5 reactions and 6 genes.
The model file names no subsystems; reactions are grouped by the subsystem or pathway that their identifiers have in BiGG, VMH, KEGG or MetaCyc, so a group may be only a fragment of its pathway.

1. Isocitrate:NADP+ oxidoreductase (decarboxylating), EC 1.1.1.42
   NADP + Isocitrate -> NADPH + CO2 + 2-Oxoglutarate  (cytosol)
   Genes: (peg.150) or (peg.153)

2. L-Glutamate:L-cysteine gamma-ligase (ADP-forming), EC 6.3.2.2
   ATP + L-Glutamate + L-Cysteine -> ADP + Phosphate + H+ + gamma-Glutamylcysteine  (cytosol)
   Genes: peg.3206

3. gamma-L-Glutamyl-L-cysteine:glycine ligase (ADP-forming), EC 6.3.2.3
   ATP + Glycine + gamma-Glutamylcysteine -> ADP + Phosphate + GSH + H+  (cytosol)
   Genes: peg.3178

4. Glutathione:hydrogen-peroxide oxidoreductase, EC 1.11.1.9
   H2O2 + 2 GSH -> 2 H2O + Oxidized glutathione  (cytosol)
   Genes: (peg.338) or (peg.1978)

5. glutathione:NADP+ oxidoreductase, EC 1.8.1.7
   NADP + 2 GSH <-> NADPH + H+ + Oxidized glutathione  (cytosol)
   Genes: unknown gene

Genes: peg.150, peg.153, peg.338, peg.1978, peg.3178, peg.3206

Subsystem: Glutathione metabolism